Alanine, aspartate and glutamate metabolism in Arabidopsis thaliana
Subsystem of Model Exported from COBRA Toolbox (emilpaulitz/PCM), a genome-scale metabolic model of Arabidopsis thaliana. It holds 22 reactions and 36 genes.

reaction | equation | compartment | EC | gene rule | PMID
R01083: N6-(1,2-dicarboxyethyl)AMP AMP-lyase (fumarate-forming) | adenylo-succinate => Adenosine 5-monophosphate + Fumarate | chloroplast | 4.3.2.2 | - | -
R01086: 2-(Nomega-L-arginino)succinate arginine-lyase (fumarate-forming) | N-(L-Arginino)succinate <=> L-Arginine + 2 H+, proton + Fumarate | chloroplast | 4.3.2.1 | HYC85_008230 | -
R00093: L-glutamate:NAD+ oxidoreductase (transaminating) | NADH + alpha-Ketoglutarate, 2-Oxoglutarate + Glutamine + H+, proton => NAD+ + 2 Glutamate | chloroplast | 1.4.1.14 | lcl_JACBKZ010000001.1_prot_KAF5960068.1_1152 or lcl_JACBKZ010000006.1_prot_KAF5947539.1_383 | -
R00258: L-alanine:2-oxoglutarate aminotransferase | alpha-Ketoglutarate, 2-Oxoglutarate + L-Alanine <=> Pyruvate + Glutamate | chloroplast | 2.6.1.2 | lcl_JACBKZ010000001.1_prot_KAF5959947.1_1031 or lcl_JACBKZ010000007.1_prot_KAF5945152.1_187 or lcl_JACBKZ010000010.1_prot_KAF5940079.1_297 or lcl_JACBKZ010000014.1_prot_KAF5931665.1_172 | -
R00400: Asp aminotransferase | Oxaloacetate + L-Alanine <=> Pyruvate + Aspartate | chloroplast | 2.6.1.12 | lcl_JACBKZ010000011.1_prot_KAF5938336.1_28 | -
R00355: L-Aspartate:2-oxoglutarate aminotransferase | alpha-Ketoglutarate, 2-Oxoglutarate + Aspartate <=> Glutamate + Oxaloacetate | chloroplast | 2.6.1.1 | lcl_JACBKZ010000011.1_prot_KAF5938336.1_28 | -
R01072: 5-phosphoribosylamine:diphosphate phospho-alpha-D-ribosyltransferase (glutamate-amidating) | Diphosphate, Pyrophosphate + Glutamate + 5-phospho-beta-D-ribosylaminium <=> H2O, water + Glutamine + 5-Phosphoribosyl 1-pyrophosphate | chloroplast | 2.4.2.14 | lcl_JACBKZ010000007.1_prot_KAF5946997.1_2032 | -
R00256: L-glutamine amidohydrolase | H2O, water + Glutamine => Ammonia + Glutamate | chloroplast | 1.4.7.1, 2.6.1.85, 6.3.4.2, 6.3.5.5 | lcl_JACBKZ010000001.1_prot_KAF5960068.1_1152 or lcl_JACBKZ010000006.1_prot_KAF5947539.1_383 | -
R00248: L-glutamate:NADP+ oxidoreductase (deaminating) | H2O, water + NADP+ + Glutamate <=> NADPH + Ammonia + alpha-Ketoglutarate, 2-Oxoglutarate + H+, proton | chloroplast | 1.4.1.13, 1.4.1.3, 1.4.1.4 | P28998 | -
R00114: L-glutamate:NADP+ oxidoreductase (transaminating) | NADPH + alpha-Ketoglutarate, 2-Oxoglutarate + Glutamine + H+, proton => NADP+ + 2 Glutamate | chloroplast | 1.4.1.13 | lcl_JACBKZ010000001.1_prot_KAF5960068.1_1152 or lcl_JACBKZ010000006.1_prot_KAF5947539.1_383 | -
R00243: L-glutamate:NAD+ oxidoreductase (deaminating) | H2O, water + NAD+ + Glutamate <=> NADH + Ammonia + alpha-Ketoglutarate, 2-Oxoglutarate + H+, proton | chloroplast | 1.4.1.14, 1.4.1.2, 1.4.1.3 | GLT1 [At5g53460] | -
R01648: 4-aminobutanoate:2-oxoglutarate aminotransferase | alpha-Ketoglutarate, 2-Oxoglutarate + H+, proton + 4-Aminobutanoate <=> Glutamate + Succinate semialdehyde | chloroplast | 2.6.1.19 | Potri.016G018500 or Potri.006G020900 | -
R00261: L-glutamate 1-carboxy-lyase (4-aminobutanoate-forming) | Glutamate + H+, proton => CO2, carbon dioxide + 4-Aminobutanoate | chloroplast | 4.1.1.15 | Potri.T059300 or Potri.010G100500 or Potri.T059200 or Potri.008G141100 or Potri.004G075300 or Potri.004G075200 or Potri.012G039000 | -
R00149: carbon-dioxide:ammonia ligase (ADP-forming,carbamate-phosphorylating) | H2O, water + 2 Adenosine 5-triphosphate + CO2, carbon dioxide + Ammonia => 2 Adenosine 5-diphosphate + Orthophosphate + 3 H+, proton + Carbamoyl phosphate | chloroplast | 6.3.4.16 | CARB [At1g29900] | -
R01397: carbamoyl-phosphate:L-aspartate carbamoyltransferase | Aspartate + Carbamoyl phosphate => Orthophosphate + H+, proton + N-Carbamoyl-L-aspartate | chloroplast | 2.1.3.2 | lcl_JACBKZ010000005.1_prot_KAF5949443.1_207 | -
R00713: succinate-semialdehyde:NAD+ oxidoreductase | H2O, water + NAD+ + Succinate semialdehyde => NADH + H+, proton + Succinate | chloroplast | 1.2.1.16, 1.2.1.24 | Potri.016G102000 or Potri.010G174000 or Potri.008G081900 | -
R00707: (S)-1-pyrroline-5-carboxylate:NAD+ oxidoreductase | 2 H2O, water + NAD+ + (S)-1-pyrroline-5-carboxylate => NADH + Glutamate + H+, proton | chloroplast | 1.2.1.88 | lcl_JACBKZ010000014.1_prot_KAF5933654.1_2161 | -
R00578: L-aspartate:L-glutamine amido-ligase (AMP-forming) | H2O, water + Adenosine 5-triphosphate + Aspartate + Glutamine => Diphosphate, Pyrophosphate + Adenosine 5-monophosphate + Glutamate + H+, proton + L-Asparagine | chloroplast | 6.3.5.4 | - | -
R00485: L-asparagine amidohydrolase | H2O, water + L-Asparagine => Ammonia + Aspartate | chloroplast | 3.5.1.1, 3.5.1.38, 3.5.5.4 | Potri.004G199600 or Potri.006G207700 or Potri.009G161001 or Potri.016G074200 or Potri.002G122900 or Potri.014G080600 or Potri.012G063400 or Potri.014G022900 | -
R01954: L-Citrulline:L-aspartate ligase (AMP-forming) | Adenosine 5-triphosphate + Aspartate + L-Citrulline => Diphosphate, Pyrophosphate + Adenosine 5-monophosphate + N-(L-Arginino)succinate | chloroplast | 6.3.4.5 | lcl_JACBKZ010000014.1_prot_KAF5932997.1_1504 | -
R00269: 2-oxoglutaramate amidohydrolase | H2O, water + 2-Oxoglutaramate => Ammonia + alpha-Ketoglutarate, 2-Oxoglutarate + H+, proton | chloroplast | 3.5.1.111, 3.5.1.3 | AT5G12040 [At5g12040] | -
R00348: 2-oxosuccinamate amidohydrolase | H2O, water + 2-Oxosuccinamate => Ammonia + Oxaloacetate + H+, proton | chloroplast | 3.5.1.3 | AT5G12040 [At5g12040] | -

Genes: lcl_JACBKZ010000001.1_prot_KAF5960068.1_1152, lcl_JACBKZ010000006.1_prot_KAF5947539.1_383, lcl_JACBKZ010000001.1_prot_KAF5959947.1_1031, lcl_JACBKZ010000007.1_prot_KAF5945152.1_187, lcl_JACBKZ010000010.1_prot_KAF5940079.1_297, lcl_JACBKZ010000014.1_prot_KAF5931665.1_172, lcl_JACBKZ010000011.1_prot_KAF5938336.1_28, lcl_JACBKZ010000014.1_prot_KAF5933654.1_2161, lcl_JACBKZ010000007.1_prot_KAF5946997.1_2032, HYC85_008230, lcl_JACBKZ010000005.1_prot_KAF5949443.1_207, lcl_JACBKZ010000014.1_prot_KAF5932997.1_1504, CARB, P28998, AT5G12040, GLT1, Potri.004G199600, Potri.006G207700, Potri.009G161001, Potri.016G074200, Potri.002G122900, Potri.014G080600, Potri.012G063400, Potri.014G022900, Potri.016G102000, Potri.010G174000, Potri.008G081900, Potri.016G018500, Potri.006G020900, Potri.T059300, Potri.010G100500, Potri.T059200, Potri.008G141100, Potri.004G075300, Potri.004G075200, Potri.012G039000